MGYG000318321.gff (ParkinsonLab/ChickenGIT_modeling), a genome-scale metabolic model of an organism or community that the file does not name: subsystems with one or two reactions (part 2 of 3)

- UDP-N-acetylglucosamine ⇌ UDP-N-acetyl-D-galactosamine in the cytosol. UDP-N-acetyl-D-glucosamine 4-epimerase (EC 5.1.3.7), encoded by MGYG000318321_6_14238_13234.
Subsystem: UDP-N-acetyl-D-galactosamine biosynthesis I

- UDP-N-acetylglucosamine ⇌ UDP-N-acetyl-D-galactosamine in the cytosol. UDP-N-acetyl-D-glucosamine 4-epimerase (EC 5.1.3.7), encoded by MGYG000318321_6_14238_13234.
Subsystem: teichuronic acid biosynthesis (B. subtilis 168)

- H+ + L-Lysine → CO2 + Cadaverine in the cytosol. L-lysine carboxy-lyase (cadaverine-forming) (EC 4.1.1.18), no gene assigned.
Subsystem: PWY0-1601

- H+ + L-Lysine → CO2 + Cadaverine in the cytosol. L-lysine carboxy-lyase (cadaverine-forming) (EC 4.1.1.18), no gene assigned.
Subsystem: desferrioxamine E biosynthesis

- H+ + L-Lysine → CO2 + Cadaverine in the cytosol. L-lysine carboxy-lyase (cadaverine-forming) (EC 4.1.1.18), no gene assigned.
Subsystem: desferrioxamine B biosynthesis

- H+ + L-Lysine → CO2 + Cadaverine in the cytosol. L-lysine carboxy-lyase (cadaverine-forming) (EC 4.1.1.18), no gene assigned.
Subsystem: bisucaberin biosynthesis

- ATP + L-Aspartate ⇌ ADP + 4-Phospho-L-aspartate in the cytosol. ATP:L-aspartate 4-phosphotransferase (EC 2.7.2.4), encoded by MGYG000318321_4_80729_82030.
- Phosphate + NADP + L-Aspartate4-semialdehyde ⇌ H+ + NADPH + 4-Phospho-L-aspartate in the cytosol. L-Aspartate-4-semialdehyde:NADP+ oxidoreductase (phosphorylating) (EC 1.2.1.11), encoded by MGYG000318321_14_39044_40072.
Subsystem: ectoine biosynthesis

- ATP + L-Aspartate ⇌ ADP + 4-Phospho-L-aspartate in the cytosol. ATP:L-aspartate 4-phosphotransferase (EC 2.7.2.4), encoded by MGYG000318321_4_80729_82030.
- Phosphate + NADP + L-Aspartate4-semialdehyde ⇌ H+ + NADPH + 4-Phospho-L-aspartate in the cytosol. L-Aspartate-4-semialdehyde:NADP+ oxidoreductase (phosphorylating) (EC 1.2.1.11), encoded by MGYG000318321_14_39044_40072.
Subsystem: spermidine biosynthesis II

- ATP + L-Aspartate ⇌ ADP + 4-Phospho-L-aspartate in the cytosol. ATP:L-aspartate 4-phosphotransferase (EC 2.7.2.4), encoded by MGYG000318321_4_80729_82030.
- Phosphate + NADP + L-Aspartate4-semialdehyde ⇌ H+ + NADPH + 4-Phospho-L-aspartate in the cytosol. L-Aspartate-4-semialdehyde:NADP+ oxidoreductase (phosphorylating) (EC 1.2.1.11), encoded by MGYG000318321_14_39044_40072.
Subsystem: norspermidine biosynthesis

- ATP + L-Aspartate ⇌ ADP + 4-Phospho-L-aspartate in the cytosol. ATP:L-aspartate 4-phosphotransferase (EC 2.7.2.4), encoded by MGYG000318321_4_80729_82030.
- Phosphate + NADP + L-Aspartate4-semialdehyde ⇌ H+ + NADPH + 4-Phospho-L-aspartate in the cytosol. L-Aspartate-4-semialdehyde:NADP+ oxidoreductase (phosphorylating) (EC 1.2.1.11), encoded by MGYG000318321_14_39044_40072.
Subsystem: grixazone biosynthesis

- ATP + L-Aspartate ⇌ ADP + 4-Phospho-L-aspartate in the cytosol. ATP:L-aspartate 4-phosphotransferase (EC 2.7.2.4), encoded by MGYG000318321_4_80729_82030.
- Phosphate + NADP + L-Aspartate4-semialdehyde ⇌ H+ + NADPH + 4-Phospho-L-aspartate in the cytosol. L-Aspartate-4-semialdehyde:NADP+ oxidoreductase (phosphorylating) (EC 1.2.1.11), encoded by MGYG000318321_14_39044_40072.
Subsystem: L-methionine biosynthesis IV

- ATP + L-Aspartate ⇌ ADP + 4-Phospho-L-aspartate in the cytosol. ATP:L-aspartate 4-phosphotransferase (EC 2.7.2.4), encoded by MGYG000318321_4_80729_82030.
- Phosphate + NADP + L-Aspartate4-semialdehyde ⇌ H+ + NADPH + 4-Phospho-L-aspartate in the cytosol. L-Aspartate-4-semialdehyde:NADP+ oxidoreductase (phosphorylating) (EC 1.2.1.11), encoded by MGYG000318321_14_39044_40072.
Subsystem: platensimycin biosynthesis

- ATP + L-Aspartate ⇌ ADP + 4-Phospho-L-aspartate in the cytosol. ATP:L-aspartate 4-phosphotransferase (EC 2.7.2.4), encoded by MGYG000318321_4_80729_82030.
- Phosphate + NADP + L-Aspartate4-semialdehyde ⇌ H+ + NADPH + 4-Phospho-L-aspartate in the cytosol. L-Aspartate-4-semialdehyde:NADP+ oxidoreductase (phosphorylating) (EC 1.2.1.11), encoded by MGYG000318321_14_39044_40072.
Subsystem: cremeomycin biosynthesis

- ATP + L-Aspartate ⇌ ADP + 4-Phospho-L-aspartate in the cytosol. ATP:L-aspartate 4-phosphotransferase (EC 2.7.2.4), encoded by MGYG000318321_4_80729_82030.
- Phosphate + NADP + L-Aspartate4-semialdehyde ⇌ H+ + NADPH + 4-Phospho-L-aspartate in the cytosol. L-Aspartate-4-semialdehyde:NADP+ oxidoreductase (phosphorylating) (EC 1.2.1.11), encoded by MGYG000318321_14_39044_40072.
Subsystem: PWY-6559-2

- ATP + NH3 + L-Aspartate → 2 H+ + AMP + PPi + L-Asparagine in the cytosol. L-Aspartate:ammonia ligase (AMP-forming) (EC 6.3.1.1), encoded by MGYG000318321_2_46490_47953 or MGYG000318321_6_69347_68370.
- H2O + ATP + L-Glutamine + L-Aspartate → 2 H+ + L-Glutamate + AMP + PPi + L-Asparagine in the cytosol. L-aspartate:L-glutamine amido-ligase (AMP-forming) (EC 6.3.5.4), encoded by MGYG000318321_2_46490_47953.
Subsystem: L-asparagine biosynthesis I

- ATP + NH3 + L-Aspartate → 2 H+ + AMP + PPi + L-Asparagine in the cytosol. L-Aspartate:ammonia ligase (AMP-forming) (EC 6.3.1.1), encoded by MGYG000318321_2_46490_47953 or MGYG000318321_6_69347_68370.
Subsystem: L-asparagine biosynthesis II

- H+ + ATP + CMP → ADP + CDP in the cytosol. ATP:CMP phosphotransferase (EC 2.7.4.22, 2.7.4.14, 2.7.4.5), encoded by MGYG000318321_5_67240_67929.
- H+ + ATP + dCMP ⇌ ADP + dCDP in the cytosol. ATP:dCMP phosphotransferase (EC 2.7.4.22, 2.7.4.14, 2.7.4.5), encoded by MGYG000318321_5_67240_67929.
Subsystem: CMP phosphorylation

- O2 + L-Arginine → CO2 + H2O + 4-Guanidinobutanamide in the cytosol. L-Arginine:oxygen 2-oxidoreductase (decarboxylating) (EC 1.13.12.1), encoded by MGYG000318321_2_68412_66967.
Subsystem: L-arginine degradation X (arginine monooxygenase pathway)

- H+ + L-Arginine → CO2 + Agmatine in the cytosol. L-arginine carboxy-lyase (agmatine-forming) (EC 4.1.1.19), encoded by MGYG000318321_2_68412_66967.
Subsystem: L-arginine degradation IV (arginine decarboxylase/agmatine deiminase pathway)

- H+ + L-Arginine → CO2 + Agmatine in the cytosol. L-arginine carboxy-lyase (agmatine-forming) (EC 4.1.1.19), encoded by MGYG000318321_2_68412_66967.
Subsystem: arginine dependent acid resistance

- H+ + L-Arginine → CO2 + Agmatine in the cytosol. L-arginine carboxy-lyase (agmatine-forming) (EC 4.1.1.19), encoded by MGYG000318321_2_68412_66967.
- H2O + Agmatine → Urea + Putrescine in the cytosol. Agmatine amidinohydrolase (EC 3.5.3.11), encoded by MGYG000318321_2_66091_65276.
Subsystem: L-arginine degradation III (arginine decarboxylase/agmatinase pathway)

- H+ + L-Arginine → CO2 + Agmatine in the cytosol. L-arginine carboxy-lyase (agmatine-forming) (EC 4.1.1.19), encoded by MGYG000318321_2_68412_66967.
- H2O + Agmatine → Urea + Putrescine in the cytosol. Agmatine amidinohydrolase (EC 3.5.3.11), encoded by MGYG000318321_2_66091_65276.
Subsystem: putrescine biosynthesis I

- H+ + L-Arginine → CO2 + Agmatine in the cytosol. L-arginine carboxy-lyase (agmatine-forming) (EC 4.1.1.19), encoded by MGYG000318321_2_68412_66967.
Subsystem: putrescine biosynthesis II

- Acetyl-CoA + L-Serine → CoA + O-Acetyl-L-serine in the cytosol. acetyl-CoA:L-serine O-acetyltransferase (EC 2.3.1.30), encoded by MGYG000318321_27_2164_1541.
Subsystem: D-cycloserine biosynthesis

- 2-Oxoglutarate + L-Tryptophan ⇌ L-Glutamate + Indolepyruvate in the cytosol. L-Tryptophan:2-oxoglutarate aminotransferase (EC 2.6.1.1, 2.6.1.57, 2.6.1.27), encoded by MGYG000318321_2_118585_119739.
- 2-Oxoglutarate + 5-Hydroxy-L-tryptophan ⇌ L-Glutamate + 5-Hydroxyindolepyruvate in the cytosol. 5-Hydroxy-L-tryptophan:2-oxoglutarate aminotransferase (EC 2.6.1.1, 2.6.1.57, 2.6.1.27), encoded by MGYG000318321_2_118585_119739.
Subsystem: L-tyrosine degradation II

- 2-Oxoglutarate + L-Tryptophan ⇌ L-Glutamate + Indolepyruvate in the cytosol. L-Tryptophan:2-oxoglutarate aminotransferase (EC 2.6.1.1, 2.6.1.57, 2.6.1.27), encoded by MGYG000318321_2_118585_119739.
- 2-Oxoglutarate + 5-Hydroxy-L-tryptophan ⇌ L-Glutamate + 5-Hydroxyindolepyruvate in the cytosol. 5-Hydroxy-L-tryptophan:2-oxoglutarate aminotransferase (EC 2.6.1.1, 2.6.1.57, 2.6.1.27), encoded by MGYG000318321_2_118585_119739.
Subsystem: 4-hydroxyphenylpyruvate biosynthesis

- 2-Oxoglutarate + L-Tryptophan ⇌ L-Glutamate + Indolepyruvate in the cytosol. L-Tryptophan:2-oxoglutarate aminotransferase (EC 2.6.1.1, 2.6.1.57, 2.6.1.27), encoded by MGYG000318321_2_118585_119739.
- 2-Oxoglutarate + 5-Hydroxy-L-tryptophan ⇌ L-Glutamate + 5-Hydroxyindolepyruvate in the cytosol. 5-Hydroxy-L-tryptophan:2-oxoglutarate aminotransferase (EC 2.6.1.1, 2.6.1.57, 2.6.1.27), encoded by MGYG000318321_2_118585_119739.
Subsystem: L-tyrosine degradation IV (to 4-methylphenol)

- 2-Oxoglutarate + L-Tryptophan ⇌ L-Glutamate + Indolepyruvate in the cytosol. L-Tryptophan:2-oxoglutarate aminotransferase (EC 2.6.1.1, 2.6.1.57, 2.6.1.27), encoded by MGYG000318321_2_118585_119739.
- 2-Oxoglutarate + 5-Hydroxy-L-tryptophan ⇌ L-Glutamate + 5-Hydroxyindolepyruvate in the cytosol. 5-Hydroxy-L-tryptophan:2-oxoglutarate aminotransferase (EC 2.6.1.1, 2.6.1.57, 2.6.1.27), encoded by MGYG000318321_2_118585_119739.
Subsystem: L-tyrosine degradation V (Stickland reaction)

- 2-Oxoglutarate + L-Tryptophan ⇌ L-Glutamate + Indolepyruvate in the cytosol. L-Tryptophan:2-oxoglutarate aminotransferase (EC 2.6.1.1, 2.6.1.57, 2.6.1.27), encoded by MGYG000318321_2_118585_119739.
- 2-Oxoglutarate + 5-Hydroxy-L-tryptophan ⇌ L-Glutamate + 5-Hydroxyindolepyruvate in the cytosol. 5-Hydroxy-L-tryptophan:2-oxoglutarate aminotransferase (EC 2.6.1.1, 2.6.1.57, 2.6.1.27), encoded by MGYG000318321_2_118585_119739.
Subsystem: indole-3-acetate biosynthesis VI (bacteria)

- 2-Oxoglutarate + L-Tryptophan ⇌ L-Glutamate + Indolepyruvate in the cytosol. L-Tryptophan:2-oxoglutarate aminotransferase (EC 2.6.1.1, 2.6.1.57, 2.6.1.27), encoded by MGYG000318321_2_118585_119739.
- 2-Oxoglutarate + 5-Hydroxy-L-tryptophan ⇌ L-Glutamate + 5-Hydroxyindolepyruvate in the cytosol. 5-Hydroxy-L-tryptophan:2-oxoglutarate aminotransferase (EC 2.6.1.1, 2.6.1.57, 2.6.1.27), encoded by MGYG000318321_2_118585_119739.
Subsystem: L-tryptophan degradation IV (via indole-3-lactate)

- 2-Oxoglutarate + L-Tryptophan ⇌ L-Glutamate + Indolepyruvate in the cytosol. L-Tryptophan:2-oxoglutarate aminotransferase (EC 2.6.1.1, 2.6.1.57, 2.6.1.27), encoded by MGYG000318321_2_118585_119739.
- 2-Oxoglutarate + 5-Hydroxy-L-tryptophan ⇌ L-Glutamate + 5-Hydroxyindolepyruvate in the cytosol. 5-Hydroxy-L-tryptophan:2-oxoglutarate aminotransferase (EC 2.6.1.1, 2.6.1.57, 2.6.1.27), encoded by MGYG000318321_2_118585_119739.
Subsystem: L-tyrosine degradation I

- 2-Oxoglutarate + L-Tryptophan ⇌ L-Glutamate + Indolepyruvate in the cytosol. L-Tryptophan:2-oxoglutarate aminotransferase (EC 2.6.1.1, 2.6.1.57, 2.6.1.27), encoded by MGYG000318321_2_118585_119739.
- 2-Oxoglutarate + 5-Hydroxy-L-tryptophan ⇌ L-Glutamate + 5-Hydroxyindolepyruvate in the cytosol. 5-Hydroxy-L-tryptophan:2-oxoglutarate aminotransferase (EC 2.6.1.1, 2.6.1.57, 2.6.1.27), encoded by MGYG000318321_2_118585_119739.
Subsystem: PWY-8017-2

- 2-Oxoglutarate + L-Phenylalanine ⇌ L-Glutamate + Phenylpyruvate in the cytosol. L-Phenylalanine:2-oxoglutarate aminotransferase (EC 2.6.1.1, 2.6.1.57, 2.6.1.27), encoded by MGYG000318321_2_118585_119739.
Subsystem: L-homophenylalanine biosynthesis

- NAD + L-Lactate ⇌ Pyruvate + H+ + NADH in the cytosol. (S)-Lactate:NAD+ oxidoreductase (EC 1.1.1.27), encoded by MGYG000318321_7_72103_71186.
- NAD + 3-Mercaptolactate ⇌ H+ + NADH + Mercaptopyruvate in the cytosol. 3-Mercaptolactate:NAD+ oxidoreductase (EC 1.1.1.27), encoded by MGYG000318321_7_72103_71186.
Subsystem: pyruvate fermentation to lactate

- NAD + L-Lactate ⇌ Pyruvate + H+ + NADH in the cytosol. (S)-Lactate:NAD+ oxidoreductase (EC 1.1.1.27), encoded by MGYG000318321_7_72103_71186.
- NAD + 3-Mercaptolactate ⇌ H+ + NADH + Mercaptopyruvate in the cytosol. 3-Mercaptolactate:NAD+ oxidoreductase (EC 1.1.1.27), encoded by MGYG000318321_7_72103_71186.
Subsystem: PWY-8086-GS

- D-mannose-6-phosphate ⇌ D-fructose-6-phosphate in the cytosol. D-mannose-6-phosphate aldose-ketose-isomerase (EC 5.3.1.8), encoded by MGYG000318321_1_214336_213425.
- D-mannose-6-phosphate ⇌ 6-O-phosphonato-beta-D-fructofuranose in the cytosol. D-mannose-6-phosphate aldose-ketose-isomerase (EC 5.3.1.8), encoded by MGYG000318321_1_214336_213425.
Subsystem: D-mannose degradation I

- D-mannose-6-phosphate ⇌ D-fructose-6-phosphate in the cytosol. D-mannose-6-phosphate aldose-ketose-isomerase (EC 5.3.1.8), encoded by MGYG000318321_1_214336_213425.
- D-mannose-6-phosphate ⇌ 6-O-phosphonato-beta-D-fructofuranose in the cytosol. D-mannose-6-phosphate aldose-ketose-isomerase (EC 5.3.1.8), encoded by MGYG000318321_1_214336_213425.
Subsystem: PWY3O-1743

- H2O + L-Cysteine → Pyruvate + H+ + NH3 + H2S in the cytosol. L-Cysteine hydrogen-sulfide-lyase (deaminating; pyruvate-forming) (EC 4.4.1.1, 4.2.1.15), encoded by MGYG000318321_18_3402_2170.
Subsystem: L-cysteine degradation II

- H2O + Trehalose 6-phosphate → D-Glucose + D-glucose-6-phosphate in the cytosol. alpha,alpha-Trehalose-6-phosphate phosphoglucohydrolase (EC 3.2.1.93), encoded by MGYG000318321_1_218738_217089.
- H2O + Trehalose 6-phosphate → beta-D-Glucose + beta-D-Glucose 6-phosphate in the cytosol. R06113 (EC 3.2.1.93), encoded by MGYG000318321_1_218738_217089.
Subsystem: trehalose degradation I (low osmolarity)

- ATP + Glycerol → H+ + ADP + Glycerol-3-phosphate in the cytosol. ATP:glycerol 3-phosphotransferase (EC 2.7.1.30), encoded by MGYG000318321_4_64862_66307.
Subsystem: glycerol degradation I

- 2-Oxoglutarate + L-Cysteine ⇌ L-Glutamate + Mercaptopyruvate in the cytosol. L-Cysteine:2-oxoglutarate aminotransferase (EC 2.6.1.1), encoded by MGYG000318321_2_118585_119739.
Subsystem: L-cysteine degradation III

- 2 H+ + NADH + beta-Alanine ⇌ H2O + NAD + 3-Aminopropanal in the cytosol. 3-aminopropanal:NAD+ oxidoreductase (EC 1.2.1.3, 1.1.1.70), encoded by MGYG000318321_12_8713_6134.
- H2O + NAD + 4-Aminobutanal → 2 H+ + NADH + GABA in the cytosol. 4-aminobutanal:NAD+ 1-oxidoreductase (EC 1.2.1.3, 1.1.1.70), encoded by MGYG000318321_12_8713_6134.
Subsystem: putrescine degradation I

- 2 H+ + NADH + beta-Alanine ⇌ H2O + NAD + 3-Aminopropanal in the cytosol. 3-aminopropanal:NAD+ oxidoreductase (EC 1.2.1.3, 1.1.1.70), encoded by MGYG000318321_12_8713_6134.
- H2O + NAD + 4-Aminobutanal → 2 H+ + NADH + GABA in the cytosol. 4-aminobutanal:NAD+ 1-oxidoreductase (EC 1.2.1.3, 1.1.1.70), encoded by MGYG000318321_12_8713_6134.
Subsystem: putrescine degradation IV

- 2 H+ + NADH + beta-Alanine ⇌ H2O + NAD + 3-Aminopropanal in the cytosol. 3-aminopropanal:NAD+ oxidoreductase (EC 1.2.1.3, 1.1.1.70), encoded by MGYG000318321_12_8713_6134.
- H2O + NAD + 4-Aminobutanal → 2 H+ + NADH + GABA in the cytosol. 4-aminobutanal:NAD+ 1-oxidoreductase (EC 1.2.1.3, 1.1.1.70), encoded by MGYG000318321_12_8713_6134.
Subsystem: putrescine degradation V

- Pyruvate + D-methylmalonyl-CoA ⇌ Oxaloacetate + Propionyl-CoA in the cytosol. (S)-2-Methyl-3-oxopropanoyl-CoA:pyruvate carboxyltransferase (EC 2.1.3.1), encoded by MGYG000318321_5_4114_5457.
Subsystem: pyruvate fermentation to propanoate I

- H2O + Glycine + 5-10-Methylenetetrahydrofolate ⇌ L-Serine + Tetrahydrofolate in the cytosol. 5,10-Methylenetetrahydrofolate:glycine hydroxymethyltransferase (EC 2.1.2.1), encoded by MGYG000318321_1_121957_120725.
- L-Serine + H4MPT → H2O + Glycine + 5,10-Methylenetetrahydromethanopterin in the cytosol. 5,10-methylenetetrahydromethanopterin:glycine hydroxymethyltransferase (EC 2.1.2.1), encoded by MGYG000318321_1_121957_120725. Closed in the default model.
Subsystem: glycine biosynthesis I

- NAD + Glycerol ⇌ H+ + NADH + Glycerone in the cytosol. glycerol:NAD+ 2-oxidoreductase (EC 1.1.1.6), encoded by MGYG000318321_4_71787_72929.
- ATP + Glycerone → H+ + ADP + Glycerone-phosphate in the cytosol. ATP:glycerone phosphotransferase (EC 2.7.1.29), encoded by MGYG000318321_4_72958_74763.
Subsystem: glycerol degradation II

- NAD + Glycerol ⇌ H+ + NADH + Glycerone in the cytosol. glycerol:NAD+ 2-oxidoreductase (EC 1.1.1.6), encoded by MGYG000318321_4_71787_72929.
Subsystem: glycerol degradation V

- Ribose 1-phosphate ⇌ ribose-5-phosphate in the cytosol. D-Ribose 1,5-phosphomutase (EC 5.4.2.2, 2.7.5.1), encoded by MGYG000318321_4_19419_20987.
- Ribose 1-phosphate ⇌ alpha-D-Ribose 5-phosphate in the cytosol. D-Ribose 1,5-phosphomutase (EC 5.4.2.2, 2.7.5.1), encoded by MGYG000318321_4_19419_20987.
Subsystem: purine ribonucleosides degradation

- ATP + D-Tagatose 6-phosphate → H+ + ADP + D-Tagatose 1,6-biphosphate in the cytosol. ATP:D-tagatose-6-phosphate 1-phosphotransferase (EC 2.7.1.11), encoded by MGYG000318321_4_55068_56024.
- D-Tagatose 1,6-biphosphate ⇌ Glycerone-phosphate + Glyceraldehyde3-phosphate in the cytosol. D-tagatose 1,6-bisphosphate D-glyceraldehyde-3-phosphate-lyase (glycerone-phosphate-forming) (EC 4.1.2.40), encoded by MGYG000318321_23_12523_13455.
Subsystem: galactitol degradation

- ATP + D-Tagatose 6-phosphate → H+ + ADP + D-Tagatose 1,6-biphosphate in the cytosol. ATP:D-tagatose-6-phosphate 1-phosphotransferase (EC 2.7.1.11), encoded by MGYG000318321_4_55068_56024.
- D-Tagatose 1,6-biphosphate ⇌ Glycerone-phosphate + Glyceraldehyde3-phosphate in the cytosol. D-tagatose 1,6-bisphosphate D-glyceraldehyde-3-phosphate-lyase (glycerone-phosphate-forming) (EC 4.1.2.40), encoded by MGYG000318321_23_12523_13455.
Subsystem: lactose and galactose degradation I

- ATP + D-Tagatose 6-phosphate → H+ + ADP + D-Tagatose 1,6-biphosphate in the cytosol. ATP:D-tagatose-6-phosphate 1-phosphotransferase (EC 2.7.1.11), encoded by MGYG000318321_4_55068_56024.
- D-Tagatose 1,6-biphosphate ⇌ Glycerone-phosphate + Glyceraldehyde3-phosphate in the cytosol. D-tagatose 1,6-bisphosphate D-glyceraldehyde-3-phosphate-lyase (glycerone-phosphate-forming) (EC 4.1.2.40), encoded by MGYG000318321_23_12523_13455.
Subsystem: N-acetyl-D-galactosamine degradation

- ATP + D-Tagatose 6-phosphate → H+ + ADP + D-Tagatose 1,6-biphosphate in the cytosol. ATP:D-tagatose-6-phosphate 1-phosphotransferase (EC 2.7.1.11), encoded by MGYG000318321_4_55068_56024.
- D-Tagatose 1,6-biphosphate ⇌ Glycerone-phosphate + Glyceraldehyde3-phosphate in the cytosol. D-tagatose 1,6-bisphosphate D-glyceraldehyde-3-phosphate-lyase (glycerone-phosphate-forming) (EC 4.1.2.40), encoded by MGYG000318321_23_12523_13455.
Subsystem: D-galactosamine and N-acetyl-D-galactosamine degradation

- D-Tagatose 1,6-biphosphate ⇌ Glycerone-phosphate + Glyceraldehyde3-phosphate in the cytosol. D-tagatose 1,6-bisphosphate D-glyceraldehyde-3-phosphate-lyase (glycerone-phosphate-forming) (EC 4.1.2.40), encoded by MGYG000318321_23_12523_13455.
Subsystem: D-tagatose degradation

- H2O + Uridine ⇌ Uracil + D-Ribose in the cytosol. Uridine ribohydrolase (EC 3.2.2.3), encoded by MGYG000318321_7_41751_40300.
- H2O + Uridine ⇌ Uracil + beta-D-Ribofuranose in the cytosol. Uridine ribohydrolase (EC 3.2.2.3), encoded by MGYG000318321_7_41751_40300.
Subsystem: pyrimidine ribonucleosides salvage II

- H2O + Uridine ⇌ Uracil + D-Ribose in the cytosol. Uridine ribohydrolase (EC 3.2.2.3), encoded by MGYG000318321_7_41751_40300.
- H2O + Uridine ⇌ Uracil + beta-D-Ribofuranose in the cytosol. Uridine ribohydrolase (EC 3.2.2.3), encoded by MGYG000318321_7_41751_40300.
Subsystem: pyrimidine ribonucleosides salvage III

- Isopentenyldiphosphate ⇌ DMAPP in the cytosol. Isopentenyl-diphosphate delta3-delta2-isomerase (EC 5.3.3.2), no gene assigned.
- Isopentenyl phosphate ⇌ DMAP in the cytosol. Isopentenyl phosphate isomerase (EC 5.3.3.2), no gene assigned.
Subsystem: mevalonate pathway II (archaea)

- Isopentenyldiphosphate ⇌ DMAPP in the cytosol. Isopentenyl-diphosphate delta3-delta2-isomerase (EC 5.3.3.2), no gene assigned.
- Isopentenyl phosphate ⇌ DMAP in the cytosol. Isopentenyl phosphate isomerase (EC 5.3.3.2), no gene assigned.
Subsystem: mono-trans, poly-cis decaprenyl phosphate biosynthesis

- Isopentenyldiphosphate ⇌ DMAPP in the cytosol. Isopentenyl-diphosphate delta3-delta2-isomerase (EC 5.3.3.2), no gene assigned.
- Isopentenyl phosphate ⇌ DMAP in the cytosol. Isopentenyl phosphate isomerase (EC 5.3.3.2), no gene assigned.
Subsystem: bisabolene biosynthesis (engineered)

- Isopentenyldiphosphate ⇌ DMAPP in the cytosol. Isopentenyl-diphosphate delta3-delta2-isomerase (EC 5.3.3.2), no gene assigned.
- Isopentenyl phosphate ⇌ DMAP in the cytosol. Isopentenyl phosphate isomerase (EC 5.3.3.2), no gene assigned.
Subsystem: isoprene biosynthesis II (engineered)

- Isopentenyldiphosphate ⇌ DMAPP in the cytosol. Isopentenyl-diphosphate delta3-delta2-isomerase (EC 5.3.3.2), no gene assigned.
- Isopentenyl phosphate ⇌ DMAP in the cytosol. Isopentenyl phosphate isomerase (EC 5.3.3.2), no gene assigned.
Subsystem: mevalonate pathway I

- H2O + NAD + IMP ⇌ H+ + NADH + XMP in the cytosol. IMP:NAD+ oxidoreductase (EC 1.1.1.205, 1.2.1.14), encoded by MGYG000318321_1_195780_194311.
- H2O + NAD + 6-Thioinosine 5'-monophosphate ⇌ H+ + NADH + 6-Thioxanthine 5'-monophosphate in the cytosol. 6-thioinosine 5'-monophosphate:NAD+ oxidoreductase (EC 1.1.1.205, 1.2.1.14), encoded by MGYG000318321_1_195780_194311.
Subsystem: inosine 5'-phosphate degradation

- NAD + CoA + Butanal ⇌ H+ + NADH + Butyryl-CoA in the cytosol. butanal:NAD+ oxidoreductase (CoA-acylating) (EC 1.2.1.57), encoded by MGYG000318321_12_8713_6143.
- NADP + CoA + Butanal ⇌ H+ + NADPH + Butyryl-CoA in the cytosol. butanal:NADP+ oxidoreductase (CoA-acylating) (EC 1.2.1.57), encoded by MGYG000318321_12_8713_6143.
Subsystem: pyruvate fermentation to butanol II (engineered)

- Acetate + Butyryl-CoA ⇌ Acetyl-CoA + Butyrate in the cytosol. Butanoyl-CoA:acetate CoA-transferase (EC 2.8.3.8), encoded by MGYG000318321_12_18450_17164.
Subsystem: AC-BUT-COATRANS

- NADP + 5-10-Methylenetetrahydrofolate ⇌ NADPH + 5-10-Methenyltetrahydrofolate in the cytosol. 5,10-methylenetetrahydrofolate:NADP+ oxidoreductase (EC 1.5.1.5), encoded by MGYG000318321_5_91186_92013.
- H2O + 5-10-Methenyltetrahydrofolate ⇌ H+ + 10-Formyltetrahydrofolate in the cytosol. 5,10-Methenyltetrahydrofolate 5-hydrolase(decyclizing) (EC 3.5.4.9), encoded by MGYG000318321_5_91186_92013.
Subsystem: formaldehyde oxidation VII (THF pathway)

- H+ + H2O + Adenine → NH3 + HYXN in the cytosol. Adenine aminohydrolase (EC 3.5.4.2), encoded by MGYG000318321_3_94567_96174.
Subsystem: adenine salvage

- H2O + Adenosine → D-Ribose + Adenine in the cytosol. Adenosine ribohydrolase (EC 3.2.2.1), encoded by MGYG000318321_2_1187_108.
- H2O + Adenosine ⇌ Adenine + beta-D-Ribofuranose in the cytosol. Adenosine ribohydrolase (EC 3.2.2.1), encoded by MGYG000318321_2_1187_108.
Subsystem: adenine and adenosine salvage II

- Carbamoylphosphate + Ornithine → H+ + Phosphate + Citrulline in the cytosol. Carbamoyl-phosphate:L-ornithine carbamoyltransferase (EC 2.1.3.3), no gene assigned.
Subsystem: L-citrulline degradation

- Carbamoylphosphate + Ornithine → H+ + Phosphate + Citrulline in the cytosol. Carbamoyl-phosphate:L-ornithine carbamoyltransferase (EC 2.1.3.3), no gene assigned.
Subsystem: L-ornithine degradation II (Stickland reaction)

- Carbamoylphosphate + Ornithine → H+ + Phosphate + Citrulline in the cytosol. Carbamoyl-phosphate:L-ornithine carbamoyltransferase (EC 2.1.3.3), no gene assigned.
Subsystem: PWY-8187

- Carbamoylphosphate + Ornithine → H+ + Phosphate + Citrulline in the cytosol. Carbamoyl-phosphate:L-ornithine carbamoyltransferase (EC 2.1.3.3), no gene assigned.
Subsystem: ARGDEGRAD-PWY2

- NAD + L-Threonine → H+ + NADH + L-2-Amino-acetoacetate in the cytosol. L-Threonine:NAD+ oxidoreductase (EC 1.1.1.103), encoded by MGYG000318321_3_29433_30488.
- NAD + 1-Aminopropan-2-ol ⇌ H+ + NADH + Aminoacetone in the cytosol. (R)-1-Aminopropan-2-ol:NAD+ oxidoreductase (EC 1.1.1.75), encoded by MGYG000318321_4_71787_72929.
Subsystem: aminopropanol phosphate biosynthesis II

- NAD + L-Threonine → H+ + NADH + L-2-Amino-acetoacetate in the cytosol. L-Threonine:NAD+ oxidoreductase (EC 1.1.1.103), encoded by MGYG000318321_3_29433_30488.
Subsystem: L-threonine degradation III (to methylglyoxal)

- NAD + L-Threonine → H+ + NADH + L-2-Amino-acetoacetate in the cytosol. L-Threonine:NAD+ oxidoreductase (EC 1.1.1.103), encoded by MGYG000318321_3_29433_30488.
Subsystem: L-threonine degradation II

- UDP-L-arabinose ⇌ UDP-xylose in the cytosol. UDP-L-arabinose 4-epimerase (EC 5.1.3.5), encoded by MGYG000318321_6_14238_13234.
Subsystem: UDP-beta-L-arabinose biosynthesis I (from UDP-alpha-D-xylose)

- ATP + 2-keto-3-deoxygluconate → H+ + ADP + 2-Keto-3-deoxy-6-phosphogluconate in the cytosol. ATP:2-dehydro-3-deoxy-D-gluconate 6-phosphotransferase (EC 2.7.1.178, 2.7.1.45), encoded by MGYG000318321_13_32009_33028.
- ATP + 2-keto-3-deoxygluconate → H+ + ADP + 2-Dehydro-3-deoxy-D-galactonate 6-phosphate in the cytosol. ATP:2-dehydro-3-deoxy-D-gluconate 6-phosphotransferase (EC 2.7.1.178, 2.7.1.45), encoded by MGYG000318321_13_32009_33028.
Subsystem: alginate degradation

- NAD + 2-keto-3-deoxygluconate ⇌ H+ + NADH + 2,5-Diketo-3-deoxy-D-gluconate in the cytosol. 2-Dehydro-3-deoxy-D-gluconate:NAD+ 5-oxidoreductase (EC 1.1.1.125), encoded by MGYG000318321_13_35483_36298.
- NAD + 2-Deoxy-D-gluconate ⇌ H+ + NADH + 3-Dehydro-2-deoxy-D-gluconate in the cytosol. 2-deoxy-D-gluconate 3-dehydrogenase (EC 1.1.1.125), encoded by MGYG000318321_13_35483_36298.
Subsystem: 2-deoxy-D-glucose 6-phosphate degradation

- H+ + ATP + dAMP ⇌ ADP + dADP in the cytosol. ATP:dAMP phosphotransferase (EC 2.7.4.3), encoded by MGYG000318321_10_25666_26274.
Subsystem: purine deoxyribonucleosides salvage

- DKHP ⇌ Glycerone-phosphate + 3-Oxopropanoate in the cytosol. 2-Deoxy-5-keto-D-gluconic acid 6-phosphate Dihydroxyacetone phosphate-lyase (EC 4.1.2.29), encoded by MGYG000318321_23_12523_13455.
Subsystem: myo-inositol degradation I

- ATP + D-Lyxulose → H+ + ADP + D-Xylulose5-phosphate in the cytosol. ATP:D-xylulose 5-phosphotransferase (EC 2.7.1.17), encoded by MGYG000318321_3_22795_24291.
Subsystem: D-arabitol degradation

- ATP + D-Lyxulose → H+ + ADP + D-Xylulose5-phosphate in the cytosol. ATP:D-xylulose 5-phosphotransferase (EC 2.7.1.17), encoded by MGYG000318321_3_22795_24291.
Subsystem: xylitol degradation

- ATP + D-Lyxulose → H+ + ADP + D-Xylulose5-phosphate in the cytosol. ATP:D-xylulose 5-phosphotransferase (EC 2.7.1.17), encoded by MGYG000318321_3_22795_24291.
Subsystem: D-xylose degradation I

- H2O + 5-10-Methenyltetrahydrofolate ⇌ H+ + 10-Formyltetrahydrofolate in the cytosol. 5,10-Methenyltetrahydrofolate 5-hydrolase(decyclizing) (EC 3.5.4.9), encoded by MGYG000318321_5_91186_92013.
Subsystem: tetrahydrofolate salvage from 5,10-methenyltetrahydrofolate

- H+ + L-Cysteate → CO2 + Taurine in the cytosol. 3-Sulfo-L-alanine carboxy-lyase (taurine-forming) (EC 4.1.1.29), encoded by MGYG000318321_1_111171_110008.
Subsystem: L-glutamate degradation IX (via 4-aminobutanoate)

- H+ + L-Cysteate → CO2 + Taurine in the cytosol. 3-Sulfo-L-alanine carboxy-lyase (taurine-forming) (EC 4.1.1.29), encoded by MGYG000318321_1_111171_110008.
Subsystem: taurine biosynthesis I

- Chorismate → Prephenate in the cytosol. Chorismate pyruvatemutase (EC 5.4.99.5), encoded by MGYG000318321_8_56547_57344.
Subsystem: salinosporamide A biosynthesis

- Chorismate → Prephenate in the cytosol. Chorismate pyruvatemutase (EC 5.4.99.5), encoded by MGYG000318321_8_56547_57344.
Subsystem: bacilysin biosynthesis

- L-Glutamine + Chorismate ⇌ L-Glutamate + ADC in the cytosol. chorismate:L-glutamine aminotransferase (EC 2.6.1.85, 6.3.5.8), encoded by MGYG000318321_6_28596_28036 and MGYG000318321_6_30035_28605.
Subsystem: 4-aminobenzoate biosynthesis